Fatty acid metabolism - Pantoea anthophila
KEGG pathway pano01212
Organism: Pantoea anthophila (Prokaryotes > Bacteria > Enterobacteria > Pantoea)
The steps and any description are KEGG's general ones. This genome's genes are matched to them by orthology.
Only part of this genome's gene assignments is listed here.
Class: Pathway map

Fatty acid biosynthesis, elongation (module M00083, complete in this genome)
1. Acetyl-[acyl-carrier protein] + Malonyl-[acyl-carrier protein] => Acetoacetyl-[acp]. Acetyl-[acyl-carrier protein] + Malonyl-[acyl-carrier protein] <=> Acetoacetyl-[acp] + CO2 + Acyl-carrier protein (R04355, EC 2.3.1.179, 2.3.1.41). Catalysed by 3-oxoacyl-[acyl-carrier-protein] synthase I: fabB (OJ965_08205), OJ965_14150; 3-oxoacyl-[acyl-carrier-protein] synthase II: fabF (OJ965_13885), OJ965_14135.
2. Acetoacetyl-[acp] => (3R)-3-Hydroxybutanoyl-[acyl-carrier protein]. (3R)-3-Hydroxybutanoyl-[acyl-carrier protein] + NADP+ <=> Acetoacetyl-[acp] + NADPH + H+ (R04533, EC 1.1.1.100). Catalysed by 3-oxoacyl-[acyl-carrier protein] reductase: fabG (OJ965_13895), OJ965_14140, OJ965_18710.
3. (3R)-3-Hydroxybutanoyl-[acyl-carrier protein] => But-2-enoyl-[acyl-carrier protein]. (3R)-3-Hydroxybutanoyl-[acyl-carrier protein] <=> But-2-enoyl-[acyl-carrier protein] + H2O (R04428, EC 4.2.1.59). Catalysed by 3-hydroxyacyl-[acyl-carrier protein] dehydratase / trans-2-decenoyl-[acyl-carrier protein] isomerase: fabA (OJ965_14490); 3-hydroxyacyl-[acyl-carrier-protein] dehydratase: fabZ (OJ965_17270).
4. But-2-enoyl-[acyl-carrier protein] => Butyryl-[acp]. Butyryl-[acp] + NAD+ <=> But-2-enoyl-[acyl-carrier protein] + NADH + H+ (R04429, EC 1.3.1.9). Catalysed by enoyl-[acyl-carrier protein] reductase I: fabI (OJ965_11240). Alternatively: Butyryl-[acp] + NADP+ <=> But-2-enoyl-[acyl-carrier protein] + NADPH + H+ (R04430, EC 1.3.1.10). Catalysed by enoyl-[acyl-carrier protein] reductase I: fabI.
5. Butyryl-[acp] + Malonyl-[acyl-carrier protein] => 3-Oxohexanoyl-[acp]. Butyryl-[acp] + Malonyl-[acyl-carrier protein] <=> 3-Oxohexanoyl-[acp] + CO2 + Acyl-carrier protein (R04952, EC 2.3.1.179, 2.3.1.41). Catalysed by 3-oxoacyl-[acyl-carrier-protein] synthase I: fabB, OJ965_14150; 3-oxoacyl-[acyl-carrier-protein] synthase II: fabF, OJ965_14135.
6. 3-Oxohexanoyl-[acp] => (3R)-3-Hydroxyhexanoyl-[acyl-carrier protein]. (3R)-3-Hydroxyhexanoyl-[acyl-carrier protein] + NADP+ <=> 3-Oxohexanoyl-[acp] + NADPH + H+ (R04953, EC 1.1.1.100). Catalysed by 3-oxoacyl-[acyl-carrier protein] reductase: fabG, OJ965_14140, OJ965_18710.
7. (3R)-3-Hydroxyhexanoyl-[acyl-carrier protein] => trans-Hex-2-enoyl-[acp]. (3R)-3-Hydroxyhexanoyl-[acyl-carrier protein] <=> trans-Hex-2-enoyl-[acp] + H2O (R04954, EC 4.2.1.59). Catalysed by 3-hydroxyacyl-[acyl-carrier protein] dehydratase / trans-2-decenoyl-[acyl-carrier protein] isomerase: fabA; 3-hydroxyacyl-[acyl-carrier-protein] dehydratase: fabZ.
8. trans-Hex-2-enoyl-[acp] => Hexanoyl-[acp]. Hexanoyl-[acp] + NAD+ <=> trans-Hex-2-enoyl-[acp] + NADH + H+ (R04955, EC 1.3.1.9). Catalysed by enoyl-[acyl-carrier protein] reductase I: fabI. Alternatively: Hexanoyl-[acp] + NADP+ <=> trans-Hex-2-enoyl-[acp] + NADPH + H+ (R04956, EC 1.3.1.10). Catalysed by enoyl-[acyl-carrier protein] reductase I: fabI.
9. Hexanoyl-[acp] + Malonyl-[acyl-carrier protein] => 3-Oxooctanoyl-[acp]. Hexanoyl-[acp] + Malonyl-[acyl-carrier protein] <=> 3-Oxooctanoyl-[acp] + CO2 + Acyl-carrier protein (R04957, EC 2.3.1.179, 2.3.1.41). Catalysed by 3-oxoacyl-[acyl-carrier-protein] synthase I: fabB, OJ965_14150; 3-oxoacyl-[acyl-carrier-protein] synthase II: fabF, OJ965_14135.
10. 3-Oxooctanoyl-[acp] => (3R)-3-Hydroxyoctanoyl-[acyl-carrier protein]. (3R)-3-Hydroxyoctanoyl-[acyl-carrier protein] + NADP+ <=> 3-Oxooctanoyl-[acp] + NADPH + H+ (R04536, EC 1.1.1.100). Catalysed by 3-oxoacyl-[acyl-carrier protein] reductase: fabG, OJ965_14140, OJ965_18710.
11. (3R)-3-Hydroxyoctanoyl-[acyl-carrier protein] => trans-Oct-2-enoyl-[acp]. (3R)-3-Hydroxyoctanoyl-[acyl-carrier protein] <=> trans-Oct-2-enoyl-[acp] + H2O (R04537, EC 4.2.1.59). Catalysed by 3-hydroxyacyl-[acyl-carrier protein] dehydratase / trans-2-decenoyl-[acyl-carrier protein] isomerase: fabA; 3-hydroxyacyl-[acyl-carrier-protein] dehydratase: fabZ.
12. trans-Oct-2-enoyl-[acp] => Octanoyl-[acp]. Octanoyl-[acp] + NAD+ <=> trans-Oct-2-enoyl-[acp] + NADH + H+ (R04958, EC 1.3.1.9). Catalysed by enoyl-[acyl-carrier protein] reductase I: fabI. Alternatively: Octanoyl-[acp] + NADP+ <=> trans-Oct-2-enoyl-[acp] + NADPH + H+ (R04959, EC 1.3.1.10). Catalysed by enoyl-[acyl-carrier protein] reductase I: fabI.
13. Octanoyl-[acp] + Malonyl-[acyl-carrier protein] => 3-Oxodecanoyl-[acp]. Octanoyl-[acp] + Malonyl-[acyl-carrier protein] <=> 3-Oxodecanoyl-[acp] + CO2 + Acyl-carrier protein (R04960, EC 2.3.1.179, 2.3.1.41). Catalysed by 3-oxoacyl-[acyl-carrier-protein] synthase I: fabB, OJ965_14150; 3-oxoacyl-[acyl-carrier-protein] synthase II: fabF, OJ965_14135.
14. 3-Oxodecanoyl-[acp] => (3R)-3-Hydroxydecanoyl-[acyl-carrier protein]. (3R)-3-Hydroxydecanoyl-[acyl-carrier protein] + NADP+ <=> 3-Oxodecanoyl-[acp] + NADPH (R04534, EC 1.1.1.100). Catalysed by 3-oxoacyl-[acyl-carrier protein] reductase: fabG, OJ965_14140, OJ965_18710.
15. (3R)-3-Hydroxydecanoyl-[acyl-carrier protein] => trans-Dec-2-enoyl-[acp]. (3R)-3-Hydroxydecanoyl-[acyl-carrier protein] <=> trans-Dec-2-enoyl-[acp] + H2O (R04535, EC 4.2.1.59). Catalysed by 3-hydroxyacyl-[acyl-carrier protein] dehydratase / trans-2-decenoyl-[acyl-carrier protein] isomerase: fabA; 3-hydroxyacyl-[acyl-carrier-protein] dehydratase: fabZ.
16. trans-Dec-2-enoyl-[acp] => Decanoyl-[acp]. Decanoyl-[acp] + NAD+ <=> trans-Dec-2-enoyl-[acp] + NADH + H+ (R04961, EC 1.3.1.9). Catalysed by enoyl-[acyl-carrier protein] reductase I: fabI. Alternatively: Decanoyl-[acp] + NADP+ <=> trans-Dec-2-enoyl-[acp] + NADPH + H+ (R04962, EC 1.3.1.10). Catalysed by enoyl-[acyl-carrier protein] reductase I: fabI.
17. Decanoyl-[acp] + Malonyl-[acyl-carrier protein] => 3-Oxododecanoyl-[acp]. Decanoyl-[acp] + Malonyl-[acyl-carrier protein] <=> 3-Oxododecanoyl-[acp] + CO2 + Acyl-carrier protein (R04963, EC 2.3.1.179, 2.3.1.41). Catalysed by 3-oxoacyl-[acyl-carrier-protein] synthase I: fabB, OJ965_14150; 3-oxoacyl-[acyl-carrier-protein] synthase II: fabF, OJ965_14135.
18. 3-Oxododecanoyl-[acp] => (3R)-3-Hydroxydodecanoyl-[acyl-carrier protein]. (3R)-3-Hydroxydodecanoyl-[acyl-carrier protein] + NADP+ <=> 3-Oxododecanoyl-[acp] + NADPH + H+ (R04964, EC 1.1.1.100). Catalysed by 3-oxoacyl-[acyl-carrier protein] reductase: fabG, OJ965_14140, OJ965_18710.
19. (3R)-3-Hydroxydodecanoyl-[acyl-carrier protein] => trans-Dodec-2-enoyl-[acp]. (3R)-3-Hydroxydodecanoyl-[acyl-carrier protein] <=> trans-Dodec-2-enoyl-[acp] + H2O (R04965, EC 4.2.1.59). Catalysed by 3-hydroxyacyl-[acyl-carrier protein] dehydratase / trans-2-decenoyl-[acyl-carrier protein] isomerase: fabA; 3-hydroxyacyl-[acyl-carrier-protein] dehydratase: fabZ.
20. trans-Dodec-2-enoyl-[acp] => Dodecanoyl-[acyl-carrier protein]. Dodecanoyl-[acyl-carrier protein] + NAD+ <=> trans-Dodec-2-enoyl-[acp] + NADH + H+ (R04724, EC 1.3.1.9). Catalysed by enoyl-[acyl-carrier protein] reductase I: fabI. Alternatively: Dodecanoyl-[acyl-carrier protein] + NADP+ <=> trans-Dodec-2-enoyl-[acp] + NADPH + H+ (R04725, EC 1.3.1.10). Catalysed by enoyl-[acyl-carrier protein] reductase I: fabI.
21. Dodecanoyl-[acyl-carrier protein] + Malonyl-[acyl-carrier protein] => 3-Oxotetradecanoyl-[acp]. Dodecanoyl-[acyl-carrier protein] + Malonyl-[acyl-carrier protein] <=> 3-Oxotetradecanoyl-[acp] + CO2 + Acyl-carrier protein (R04726, EC 2.3.1.179, 2.3.1.41). Catalysed by 3-oxoacyl-[acyl-carrier-protein] synthase I: fabB, OJ965_14150; 3-oxoacyl-[acyl-carrier-protein] synthase II: fabF, OJ965_14135.
22. 3-Oxotetradecanoyl-[acp] => (3R)-3-Hydroxytetradecanoyl-[acyl-carrier protein]. (3R)-3-Hydroxytetradecanoyl-[acyl-carrier protein] + NADP+ <=> 3-Oxotetradecanoyl-[acp] + NADPH + H+ (R04566, EC 1.1.1.100). Catalysed by 3-oxoacyl-[acyl-carrier protein] reductase: fabG, OJ965_14140, OJ965_18710.
23. (3R)-3-Hydroxytetradecanoyl-[acyl-carrier protein] => trans-Tetradec-2-enoyl-[acp]. (3R)-3-Hydroxytetradecanoyl-[acyl-carrier protein] <=> trans-Tetradec-2-enoyl-[acp] + H2O (R04568, EC 4.2.1.59). Catalysed by 3-hydroxyacyl-[acyl-carrier protein] dehydratase / trans-2-decenoyl-[acyl-carrier protein] isomerase: fabA; 3-hydroxyacyl-[acyl-carrier-protein] dehydratase: fabZ.
24. trans-Tetradec-2-enoyl-[acp] => Tetradecanoyl-[acp]. Tetradecanoyl-[acp] + NAD+ <=> trans-Tetradec-2-enoyl-[acp] + NADH + H+ (R04966, EC 1.3.1.9). Catalysed by enoyl-[acyl-carrier protein] reductase I: fabI. Alternatively: Tetradecanoyl-[acp] + NADP+ <=> trans-Tetradec-2-enoyl-[acp] + NADPH + H+ (R04967, EC 1.3.1.10). Catalysed by enoyl-[acyl-carrier protein] reductase I: fabI.
25. Tetradecanoyl-[acp] + Malonyl-[acyl-carrier protein] => 3-Oxohexadecanoyl-[acp]. Tetradecanoyl-[acp] + Malonyl-[acyl-carrier protein] <=> 3-Oxohexadecanoyl-[acp] + CO2 + Acyl-carrier protein (R04968, EC 2.3.1.179, 2.3.1.41). Catalysed by 3-oxoacyl-[acyl-carrier-protein] synthase I: fabB, OJ965_14150; 3-oxoacyl-[acyl-carrier-protein] synthase II: fabF, OJ965_14135.
26. 3-Oxohexadecanoyl-[acp] => (3R)-3-Hydroxypalmitoyl-[acyl-carrier protein]. (3R)-3-Hydroxypalmitoyl-[acyl-carrier protein] + NADP+ <=> 3-Oxohexadecanoyl-[acp] + NADPH + H+ (R04543, EC 1.1.1.100). Catalysed by 3-oxoacyl-[acyl-carrier protein] reductase: fabG, OJ965_14140, OJ965_18710.
27. (3R)-3-Hydroxypalmitoyl-[acyl-carrier protein] => trans-Hexadec-2-enoyl-[acp]. (3R)-3-Hydroxypalmitoyl-[acyl-carrier protein] <=> trans-Hexadec-2-enoyl-[acp] + H2O (R04544, EC 4.2.1.59). Catalysed by 3-hydroxyacyl-[acyl-carrier protein] dehydratase / trans-2-decenoyl-[acyl-carrier protein] isomerase: fabA; 3-hydroxyacyl-[acyl-carrier-protein] dehydratase: fabZ.
28. trans-Hexadec-2-enoyl-[acp] => Hexadecanoyl-[acp]. Hexadecanoyl-[acp] + NAD+ <=> trans-Hexadec-2-enoyl-[acp] + NADH + H+ (R04969, EC 1.3.1.9). Catalysed by enoyl-[acyl-carrier protein] reductase I: fabI. Alternatively: Hexadecanoyl-[acp] + NADP+ <=> trans-Hexadec-2-enoyl-[acp] + NADPH + H+ (R04970, EC 1.3.1.10). Catalysed by enoyl-[acyl-carrier protein] reductase I: fabI.

beta-Oxidation (module M00087, complete in this genome)
1. Palmitoyl-CoA => trans-Hexadec-2-enoyl-CoA. Palmitoyl-CoA + FAD <=> trans-Hexadec-2-enoyl-CoA + FADH2 (R01279, EC 1.3.99.-). Catalysed by acyl-CoA dehydrogenase: fadE (OJ965_16980).
2. trans-Hexadec-2-enoyl-CoA <=> (S)-3-Hydroxyhexadecanoyl-CoA. (S)-3-Hydroxyhexadecanoyl-CoA <=> trans-Hexadec-2-enoyl-CoA + H2O (R04738, EC 4.2.1.17). Catalysed by 3-hydroxyacyl-CoA dehydrogenase / enoyl-CoA hydratase / 3-hydroxybutyryl-CoA epimerase: fadJ (OJ965_08155); 3-hydroxyacyl-CoA dehydrogenase / enoyl-CoA hydratase / 3-hydroxybutyryl-CoA epimerase / enoyl-CoA isomerase: fadB (OJ965_19905).
3. (S)-3-Hydroxyhexadecanoyl-CoA <=> 3-Oxopalmitoyl-CoA. (S)-3-Hydroxyhexadecanoyl-CoA + NAD+ <=> 3-Oxopalmitoyl-CoA + NADH + H+ (R04737, EC 1.1.1.35). Catalysed by 3-hydroxyacyl-CoA dehydrogenase / enoyl-CoA hydratase / 3-hydroxybutyryl-CoA epimerase: fadJ; 3-hydroxyacyl-CoA dehydrogenase / enoyl-CoA hydratase / 3-hydroxybutyryl-CoA epimerase / enoyl-CoA isomerase: fadB.
4. 3-Oxopalmitoyl-CoA <=> Tetradecanoyl-CoA + Acetyl-CoA. Tetradecanoyl-CoA + Acetyl-CoA <=> CoA + 3-Oxopalmitoyl-CoA (R03991, EC 2.3.1.16). Catalysed by acetyl-CoA acyltransferase: fadI (OJ965_08150), fadA (OJ965_19910).
5. Tetradecanoyl-CoA => trans-Tetradec-2-enoyl-CoA. Tetradecanoyl-CoA + FAD <=> trans-Tetradec-2-enoyl-CoA + FADH2 (R03990, EC 1.3.99.-). Catalysed by acyl-CoA dehydrogenase: fadE.
6. trans-Tetradec-2-enoyl-CoA <=> (S)-3-Hydroxytetradecanoyl-CoA. (S)-3-Hydroxytetradecanoyl-CoA <=> trans-Tetradec-2-enoyl-CoA + H2O (R04740, EC 4.2.1.17). Catalysed by 3-hydroxyacyl-CoA dehydrogenase / enoyl-CoA hydratase / 3-hydroxybutyryl-CoA epimerase: fadJ; 3-hydroxyacyl-CoA dehydrogenase / enoyl-CoA hydratase / 3-hydroxybutyryl-CoA epimerase / enoyl-CoA isomerase: fadB.
7. (S)-3-Hydroxytetradecanoyl-CoA <=> 3-Oxotetradecanoyl-CoA. (S)-3-Hydroxytetradecanoyl-CoA + NAD+ <=> 3-Oxotetradecanoyl-CoA + NADH (R04739, EC 1.1.1.35). Catalysed by 3-hydroxyacyl-CoA dehydrogenase / enoyl-CoA hydratase / 3-hydroxybutyryl-CoA epimerase: fadJ; 3-hydroxyacyl-CoA dehydrogenase / enoyl-CoA hydratase / 3-hydroxybutyryl-CoA epimerase / enoyl-CoA isomerase: fadB.
8. 3-Oxotetradecanoyl-CoA <=> Lauroyl-CoA + Acetyl-CoA. Lauroyl-CoA + Acetyl-CoA <=> CoA + 3-Oxotetradecanoyl-CoA (R03858, EC 2.3.1.16). Catalysed by acetyl-CoA acyltransferase: fadI, fadA.
9. Lauroyl-CoA => 2-trans-Dodecenoyl-CoA. Lauroyl-CoA + FAD <=> 2-trans-Dodecenoyl-CoA + FADH2 (R03857, EC 1.3.99.-). Catalysed by acyl-CoA dehydrogenase: fadE.
10. 2-trans-Dodecenoyl-CoA <=> (S)-3-Hydroxydodecanoyl-CoA. (S)-3-Hydroxydodecanoyl-CoA <=> 2-trans-Dodecenoyl-CoA + H2O (R04170, EC 4.2.1.17). Catalysed by 3-hydroxyacyl-CoA dehydrogenase / enoyl-CoA hydratase / 3-hydroxybutyryl-CoA epimerase: fadJ; 3-hydroxyacyl-CoA dehydrogenase / enoyl-CoA hydratase / 3-hydroxybutyryl-CoA epimerase / enoyl-CoA isomerase: fadB.
11. (S)-3-Hydroxydodecanoyl-CoA <=> 3-Oxododecanoyl-CoA. (S)-3-Hydroxydodecanoyl-CoA + NAD+ <=> 3-Oxododecanoyl-CoA + NADH + H+ (R04741, EC 1.1.1.35). Catalysed by 3-hydroxyacyl-CoA dehydrogenase / enoyl-CoA hydratase / 3-hydroxybutyryl-CoA epimerase: fadJ; 3-hydroxyacyl-CoA dehydrogenase / enoyl-CoA hydratase / 3-hydroxybutyryl-CoA epimerase / enoyl-CoA isomerase: fadB.
12. 3-Oxododecanoyl-CoA <=> Decanoyl-CoA + Acetyl-CoA. Decanoyl-CoA + Acetyl-CoA <=> CoA + 3-Oxododecanoyl-CoA (R04742, EC 2.3.1.16). Catalysed by acetyl-CoA acyltransferase: fadI, fadA.
13. Decanoyl-CoA => trans-Dec-2-enoyl-CoA. Decanoyl-CoA + FAD <=> trans-Dec-2-enoyl-CoA + FADH2 (R04754, EC 1.3.99.-). Catalysed by acyl-CoA dehydrogenase: fadE.
14. trans-Dec-2-enoyl-CoA <=> (S)-Hydroxydecanoyl-CoA. (S)-Hydroxydecanoyl-CoA <=> trans-Dec-2-enoyl-CoA + H2O (R04744, EC 4.2.1.17). Catalysed by 3-hydroxyacyl-CoA dehydrogenase / enoyl-CoA hydratase / 3-hydroxybutyryl-CoA epimerase: fadJ; 3-hydroxyacyl-CoA dehydrogenase / enoyl-CoA hydratase / 3-hydroxybutyryl-CoA epimerase / enoyl-CoA isomerase: fadB.
15. (S)-Hydroxydecanoyl-CoA <=> 3-Oxodecanoyl-CoA. Reaction R04743.
16. 3-Oxodecanoyl-CoA <=> Octanoyl-CoA + Acetyl-CoA. Octanoyl-CoA + Acetyl-CoA <=> CoA + 3-Oxodecanoyl-CoA (R03778, EC 2.3.1.16). Catalysed by acetyl-CoA acyltransferase: fadI, fadA.
17. Octanoyl-CoA => trans-Oct-2-enoyl-CoA. Octanoyl-CoA + FAD <=> trans-Oct-2-enoyl-CoA + FADH2 (R03777, EC 1.3.99.-). Catalysed by acyl-CoA dehydrogenase: fadE.
18. trans-Oct-2-enoyl-CoA <=> (S)-3-Hydroxyoctanoyl-CoA. (S)-3-Hydroxyoctanoyl-CoA <=> trans-Oct-2-enoyl-CoA + H2O (R04746, EC 4.2.1.17). Catalysed by 3-hydroxyacyl-CoA dehydrogenase / enoyl-CoA hydratase / 3-hydroxybutyryl-CoA epimerase: fadJ; 3-hydroxyacyl-CoA dehydrogenase / enoyl-CoA hydratase / 3-hydroxybutyryl-CoA epimerase / enoyl-CoA isomerase: fadB.
19. (S)-3-Hydroxyoctanoyl-CoA <=> 3-Oxooctanoyl-CoA. (S)-3-Hydroxyoctanoyl-CoA + NAD+ <=> 3-Oxooctanoyl-CoA + NADH + H+ (R04745, EC 1.1.1.35). Catalysed by 3-hydroxyacyl-CoA dehydrogenase / enoyl-CoA hydratase / 3-hydroxybutyryl-CoA epimerase: fadJ; 3-hydroxyacyl-CoA dehydrogenase / enoyl-CoA hydratase / 3-hydroxybutyryl-CoA epimerase / enoyl-CoA isomerase: fadB.
20. 3-Oxooctanoyl-CoA <=> Hexanoyl-CoA + Acetyl-CoA. Hexanoyl-CoA + Acetyl-CoA <=> CoA + 3-Oxooctanoyl-CoA (R04747, EC 2.3.1.16). Catalysed by acetyl-CoA acyltransferase: fadI, fadA.
21. Hexanoyl-CoA => trans-Hex-2-enoyl-CoA. Hexanoyl-CoA + FAD <=> trans-Hex-2-enoyl-CoA + FADH2 (R04751, EC 1.3.99.-). Catalysed by acyl-CoA dehydrogenase: fadE.
22. trans-Hex-2-enoyl-CoA <=> (S)-Hydroxyhexanoyl-CoA. (S)-Hydroxyhexanoyl-CoA <=> trans-Hex-2-enoyl-CoA + H2O (R04749, EC 4.2.1.17). Catalysed by 3-hydroxyacyl-CoA dehydrogenase / enoyl-CoA hydratase / 3-hydroxybutyryl-CoA epimerase: fadJ; 3-hydroxyacyl-CoA dehydrogenase / enoyl-CoA hydratase / 3-hydroxybutyryl-CoA epimerase / enoyl-CoA isomerase: fadB.
23. (S)-Hydroxyhexanoyl-CoA <=> 3-Oxohexanoyl-CoA. (S)-Hydroxyhexanoyl-CoA + NAD+ <=> 3-Oxohexanoyl-CoA + NADH + H+ (R04748, EC 1.1.1.35). Catalysed by 3-hydroxyacyl-CoA dehydrogenase / enoyl-CoA hydratase / 3-hydroxybutyryl-CoA epimerase: fadJ; 3-hydroxyacyl-CoA dehydrogenase / enoyl-CoA hydratase / 3-hydroxybutyryl-CoA epimerase / enoyl-CoA isomerase: fadB.
24. 3-Oxohexanoyl-CoA <=> Butanoyl-CoA + Acetyl-CoA. Acetyl-CoA + Butanoyl-CoA <=> CoA + 3-Oxohexanoyl-CoA (R01177, EC 2.3.1.16). Catalysed by acetyl-CoA acyltransferase: fadI, fadA.
25. Butanoyl-CoA <=> Crotonoyl-CoA. Butanoyl-CoA + FAD <=> FADH2 + Crotonoyl-CoA (R01175, EC 1.3.99.-). Catalysed by acyl-CoA dehydrogenase: fadE.
26. Crotonoyl-CoA <=> (S)-3-Hydroxybutanoyl-CoA. (S)-3-Hydroxybutanoyl-CoA <=> Crotonoyl-CoA + H2O (R03026, EC 4.2.1.17). Catalysed by 3-hydroxyacyl-CoA dehydrogenase / enoyl-CoA hydratase / 3-hydroxybutyryl-CoA epimerase: fadJ; 3-hydroxyacyl-CoA dehydrogenase / enoyl-CoA hydratase / 3-hydroxybutyryl-CoA epimerase / enoyl-CoA isomerase: fadB.
27. (S)-3-Hydroxybutanoyl-CoA <=> Acetoacetyl-CoA. (S)-3-Hydroxybutanoyl-CoA + NAD+ <=> Acetoacetyl-CoA + NADH + H+ (R01975, EC 1.1.1.35). Catalysed by 3-hydroxyacyl-CoA dehydrogenase / enoyl-CoA hydratase / 3-hydroxybutyryl-CoA epimerase: fadJ; 3-hydroxyacyl-CoA dehydrogenase / enoyl-CoA hydratase / 3-hydroxybutyryl-CoA epimerase / enoyl-CoA isomerase: fadB.
28. Acetoacetyl-CoA <=> Acetyl-CoA. 2 Acetyl-CoA <=> CoA + Acetoacetyl-CoA (R00238, EC 2.3.1.16). Catalysed by acetyl-CoA acyltransferase: fadI, fadA.

Fatty acid biosynthesis, initiation (module M00082, complete in this genome)
1. Acetyl-CoA => Malonyl-CoA. ATP + Acetyl-CoA + HCO3- <=> ADP + Orthophosphate + Malonyl-CoA (R00742, EC 6.4.1.2). Catalysed by acetyl-CoA carboxylase, biotin carboxylase subunit: accC (OJ965_04950); acetyl-CoA carboxylase carboxyl transferase subunit alpha: accA (OJ965_17245); acetyl-CoA carboxylase carboxyl transferase subunit beta: accD (OJ965_08280); acetyl-CoA carboxylase biotin carboxyl carrier protein: accB (OJ965_04955).
2. Malonyl-CoA => Malonyl-[acyl-carrier protein]. Malonyl-CoA + Acyl-carrier protein <=> CoA + Malonyl-[acyl-carrier protein] (R01626, EC 2.3.1.39). Catalysed by [acyl-carrier-protein] S-malonyltransferase: fabD (OJ965_13900).
3. From the substrate of step 1: Acetyl-CoA => Acetyl-[acyl-carrier protein]. Reaction R01624.
4. Acetyl-[acyl-carrier protein] + Malonyl-[acyl-carrier protein] => Acetoacetyl-[acp]. Reaction R04355 (fabB, OJ965_14150, fabF, OJ965_14135), as in step 1 of module M00083.
* Alternative to steps 3-4: Acetyl-CoA + Malonyl-[acyl-carrier protein] => Acetoacetyl-[acp]. Acetyl-CoA + Malonyl-[acyl-carrier protein] <=> Acetoacetyl-[acp] + CoA + CO2 (R10707, EC 2.3.1.180). Catalysed by 3-oxoacyl-[acyl-carrier-protein] synthase III: OJ965_13905.

Further reactions
* Hexadecanoic acid => Palmitoyl-CoA. ATP + Hexadecanoic acid + CoA <=> AMP + Palmitoyl-CoA + Diphosphate (R01280, EC 6.2.1.3). Catalysed by long-chain-fatty-acid---CoA ligase: fadD (OJ965_10710).
* Hexadecanoyl-[acp] => 3-Oxostearoyl-[acp]. Hexadecanoyl-[acp] + Malonyl-[acyl-carrier protein] <=> 3-Oxostearoyl-[acp] + Acyl-carrier protein + CO2 (R07762, EC 2.3.1.179, 2.3.1.41). Catalysed by 3-oxoacyl-[acyl-carrier-protein] synthase I: fabB, OJ965_14150; 3-oxoacyl-[acyl-carrier-protein] synthase II: fabF, OJ965_14135.
* 3-Oxostearoyl-[acp] => (3R)-3-Hydroxyoctadecanoyl-[acyl-carrier protein]. 3-Oxostearoyl-[acp] + NADPH + H+ <=> (3R)-3-Hydroxyoctadecanoyl-[acyl-carrier protein] + NADP+ (R07763, EC 1.1.1.100). Catalysed by 3-oxoacyl-[acyl-carrier protein] reductase: fabG, OJ965_14140, OJ965_18710.
* (3R)-3-Hydroxyoctadecanoyl-[acyl-carrier protein] => (2E)-Octadecenoyl-[acp]. (3R)-3-Hydroxyoctadecanoyl-[acyl-carrier protein] <=> (2E)-Octadecenoyl-[acp] + H2O (R07764, EC 2.3.1.-, 4.2.1.-). Catalysed by 3-hydroxyacyl-[acyl-carrier-protein] dehydratase: fabZ.
* (2E)-Octadecenoyl-[acp] => Octadecanoyl-[acyl-carrier protein]. (2E)-Octadecenoyl-[acp] + NADH + H+ <=> Octadecanoyl-[acyl-carrier protein] + NAD+ (R07765, EC 1.3.1.9). Catalysed by enoyl-[acyl-carrier protein] reductase I: fabI.

Modules complete in this genome
* beta-Oxidation, acyl-CoA synthesis (M00086)
* Fatty acid biosynthesis, initiation (M00082)
* Fatty acid biosynthesis, elongation (M00083)
* beta-Oxidation (M00087)
